One subsystem of AGORA2 Bacillus cereus VDM034, a genome-scale metabolic model of Bacillus cereus VDM034, version 2.01: 46 reactions and 66 genes.

- 2-methylbutanoyl-CoA(4-) + dihydrolipoamide <=> S-(2-Methylbutanoyl)-dihydrolipoamide + Coenzyme A in the cytosol. (S)-2-methylbutanoyl-CoA:enzyme N6-(dihydrolipoyl)lysine S-(2-methylbutanoyl)transferase (EC 2.3.1.168), encoded by IKO_RS17020.
- dihydrolipoamide + Isovaleryl-CoA <=> S-(2-Methylbutanoyl)-dihydrolipoamide + Coenzyme A in the cytosol. 3-methylbutanoyl-CoA:enzyme N6-(dihydrolipoyl)lysine (EC 2.3.1.168), encoded by IKO_RS17020.
- 2-Methyl-1-hydroxybutyl-TPP + lipoamide <=> S-(2-Methylbutanoyl)-dihydrolipoamide + Thiamine diphosphate in the cytosol. LPAMMBT2 (EC 1.2.4.4), encoded by IKO_RS17030 and IKO_RS17025.
- 3-methyl-2-oxobutanoate + proton + Thiamine diphosphate => 2-Methyl-1-hydroxypropyl-TPP + Carbon dioxide in the cytosol. Branched-chain alpha-keto acid dehydrogenase, E1 component, beta subunit (EC 1.2.4.4), encoded by IKO_RS17030 and IKO_RS17025.
- 2-Methyl-1-hydroxypropyl-TPP + lipoamide <=> S-(2-Methylpropanoyl)-dihydrolipoamide + Thiamine diphosphate in the cytosol. LPAMMPT (EC 1.2.4.4), encoded by IKO_RS17030 and IKO_RS17025.
- dihydrolipoamide + isobutyryl-CoA(4-) <=> S-(2-Methylpropanoyl)-dihydrolipoamide + Coenzyme A in the cytosol. 2-methylpropanoyl-coa[c]:enzyme N6-(dihydrolipoyl)lysine (EC 2.3.1.168), encoded by IKO_RS17020.
- 3-methyl-2-oxopentanoate + proton + Thiamine diphosphate => 2-Methyl-1-hydroxybutyl-TPP + Carbon dioxide in the cytosol. 3 methyl 2 oxopentanoate decarboxylase (EC 1.2.4.4), encoded by IKO_RS17025 and IKO_RS17030.
- 4-methyl-2-oxopentanoate + proton + Thiamine diphosphate => 3-Methyl-1-hydroxybutyl-TPP + Carbon dioxide in the cytosol. 4-methyl-2-oxopentanoate decarboxylase (EC 1.2.4.4), encoded by IKO_RS17030 and IKO_RS17025.
- 3-Methyl-1-hydroxybutyl-TPP + lipoamide <=> S-(3-Methylbutanoyl)-dihydrolipoamide + Thiamine diphosphate in the cytosol. LPAMMBT (EC 1.2.4.4), encoded by IKO_RS17025 and IKO_RS17030.
- 2-Oxobutanoate + Hydroxy ethyl Thiamin diphosphate <=> (S)-2-Aceto-2-hydroxybutanoate + Thiamine diphosphate in the cytosol. (S)-2-Aceto-2-hydroxybutanoate pyruvate-lyase (carboxylating) (EC 2.2.1.6), encoded by 1053248.3.1279_6.peg or 1053248.3.1280_7.peg or 1053248.3.903_6.peg or 1053248.3.904_7.peg.
- (S)-2-Aceto-2-hydroxybutanoate <=> (R)-3-Hydroxy-3-methyl-2-oxopentanoate in the cytosol. (S)-2-Aceto-2-hydroxybutanoate isomerase (EC 1.1.1.86, 5.4.99.3), encoded by (WP_002189180.1 or IKO_RS06230 or WP_002188913.1 or IKO_RS04495) or (IKO_RS06230 or IKO_RS04495 or WP_002188913.1 or WP_002189180.1).
- (R)-2,3-Dihydroxy-3-methylpentanoate + Nicotinamide adenine dinucleotide phosphate <=> (R)-3-Hydroxy-3-methyl-2-oxopentanoate + proton + Nicotinamide adenine dinucleotide phosphate - reduced in the cytosol. (R)-2,3-Dihydroxy-3-methylpentanoate:NADP+ oxidoreductase (EC 1.1.1.86), encoded by (WP_002189180.1 or IKO_RS04495 or WP_002188913.1 or IKO_RS06230) or (IKO_RS06230 or WP_002188913.1 or IKO_RS04495 or WP_002189180.1).
- (S)-2-Aceto-2-hydroxybutanoate + proton + Nicotinamide adenine dinucleotide phosphate - reduced <=> (R)-2,3-Dihydroxy-3-methylpentanoate + Nicotinamide adenine dinucleotide phosphate in the cytosol. ketol-acid reductoisomerase (2-Acetolactate) (EC 1.1.1.86), encoded by 1053248.3.1281.peg or 1053248.3.905.peg.
- (R)-2,3-Dihydroxy-3-methylpentanoate => 3-methyl-2-oxopentanoate + Water in the cytosol. Dihydroxy-acid dehydratase (2,3-dihydroxy-3-methylpentanoate) (EC 4.2.1.9), encoded by 1053248.3.1282.peg.
- 2-Oxoglutarate + L-isoleucine <=> 3-methyl-2-oxopentanoate + L-glutamate in the cytosol. Isoleucine Transaminase (EC 2.6.1.42), encoded by 1053248.3.1278_18.peg or 1053248.3.902_18.peg.
- 2-Oxoglutarate + L-leucine <=> 4-methyl-2-oxopentanoate + L-glutamate in the cytosol. Leucine Transaminase (EC 2.6.1.42, 2.6.1.6, 2.6.1.67), encoded by 1053248.3.1278_18.peg or 1053248.3.902_18.peg.
- 2-Oxoglutarate + L-valine <=> 3-methyl-2-oxobutanoate + L-glutamate in the cytosol. Valine Transaminase (EC 2.6.1.42, 2.6.1.6), encoded by 1053248.3.1278_18.peg or 1053248.3.902_18.peg.
- 3-Carboxy-3-hydroxy-4-methylpentanoate + Coenzyme A + proton <=> 3-methyl-2-oxobutanoate + Acetyl-CoA + Water in the cytosol. 3-methyl-2-oxobutanoate synthase (EC 2.3.3.13, 4.1.3.12), encoded by 1053248.3.5782.peg or 1053248.3.906.peg.
- Water + Nicotinamide adenine dinucleotide + L-valine <=> 3-methyl-2-oxobutanoate + proton + Nicotinamide adenine dinucleotide - reduced + Ammonium in the cytosol. Valine dehydrogenase (NAD+) (EC 1.4.1.23), encoded by 1053248.3.3522.peg.
- proton + Pyruvate + Thiamine diphosphate => Carbon dioxide + Hydroxy ethyl Thiamin diphosphate in the cytosol. pyruvatethiamin diphosphate acetaldehydetransferase (EC 2.2.1.6), encoded by IKO_RS09885 or ((IKO_RS04485 or IKO_RS06220) and (IKO_RS04490 or IKO_RS06225 or WP_000822948.1)) or IKO_RS01890 or (IKO_RS16040 and IKO_RS16035) or (WP_002189179.1 or WP_002188912.1 or WP_002188463.1) or IKO_RS09885.
- (S)-2-Acetolactate + Thiamine diphosphate <=> Hydroxy ethyl Thiamin diphosphate + Pyruvate in the cytosol. 2-Acetolactate pyruvate-lyase (carboxylating) (EC 2.2.1.6), encoded by 1053248.3.1279_6.peg or 1053248.3.1280_7.peg or 1053248.3.903_6.peg or 1053248.3.904_7.peg.
- proton + 2 Pyruvate => (S)-2-Acetolactate + Carbon dioxide in the cytosol. acetolactate synthase (EC 2.2.1.6), encoded by WP_002188912.1 or WP_002189179.1 or WP_002188463.1.
- (S)-2-Acetolactate <=> 2-Oxo-3-hydroxyisovalerate in the cytosol. (S)-2-Acetolactate isomerase (EC 5.4.99.3, 1.1.1.86), encoded by 1053248.3.1281.peg or 1053248.3.905.peg.
- (R)-2,3-Dihydroxy-3-methylbutanoate + Nicotinamide adenine dinucleotide phosphate <=> 2-Oxo-3-hydroxyisovalerate + proton + Nicotinamide adenine dinucleotide phosphate - reduced in the cytosol. ketol-acid reductoisomerase (2,3-dihydroxy-3-methylbutanoate) (EC 1.1.1.86), encoded by 1053248.3.1281.peg or 1053248.3.905.peg.
- (R)-2,3-Dihydroxy-3-methylbutanoate + Nicotinamide adenine dinucleotide phosphate <=> (S)-2-Acetolactate + proton + Nicotinamide adenine dinucleotide phosphate - reduced in the cytosol. ketol-acid reductoisomerase (2,3-dihydroxy-3-methylbutanoate) (EC 1.1.1.86), encoded by 1053248.3.1281.peg or 1053248.3.905.peg.
- S-Acetyldihydrolipoamide + Thiamine diphosphate => Hydroxy ethyl Thiamin diphosphate + lipoamide in the cytosol. Lipoamide synthase (EC 1.2.4.1), encoded by IKO_RS16040 and IKO_RS16035.
- (S)-3-Hydroxyisobutyryl-CoA + Water => 3-hydroxy-2-methylpropanoate + Coenzyme A + proton in the cytosol. 3-hydroxyisobutyryl-CoA hydrolase (EC 3.1.2.4), encoded by (WP_002065275.1 or IKO_RS08535) or (IKO_RS08535 or WP_002065275.1).
- 3-hydroxy-2-methylpropanoate + Nicotinamide adenine dinucleotide => 2-methyl-3-oxopropanoate + proton + Nicotinamide adenine dinucleotide - reduced in the cytosol. 3 hydroxyisobutyrate dehydrogenase (EC 1.1.1.31), encoded by (IKO_RS08520 or WP_002189532.1) or (WP_002191102.1 or IKO_RS21080) or (WP_002189532.1 or IKO_RS08520).
- 2-methyl-3-oxopropanoate + Coenzyme A + Nicotinamide adenine dinucleotide => Carbon dioxide + Nicotinamide adenine dinucleotide - reduced + Propanoyl-CoA in the cytosol. methylmalonate-semialdehyde dehydrogenase (EC 1.2.1.27), encoded by IKO_RS13595 or IKO_RS08525.
- 2 2-methylbutanoyl-CoA(4-) + O2 => 2 2-methylcrotonoyl-CoA(4-) + 2 Water in the cytosol. (S)-2-methylbutanoyl-CoA:oxygen 2,3-oxidoreductase (EC 1.3.8.1), encoded by IKO_RS22705 or IKO_RS08515 or IKO_RS21070 or IKO_RS12155 or IKO_RS22700.
- Flavin adenine dinucleotide oxidized + Isovaleryl-CoA <=> 3-methylbut-2-enoyl-CoA(4-) + Flavin adenine dinucleotide reduced in the cytosol. 3-Methylbutanoyl-CoA:(acceptor) 2,3-oxidoreductase (EC 1.3.8.4), encoded by IKO_RS09495.
- 3-methylbut-2-enoyl-CoA(4-) + ATP + Bicarbonate <=> trans-3-methylglutaconyl-CoA(5-) + ADP + proton + hydrogenphosphate in the cytosol. Methylcrotonyl-CoA carboxylase (EC 6.4.1.4), encoded by IKO_RS09520 and IKO_RS09500.
- Hydroxymethylglutaryl-CoA <=> trans-3-methylglutaconyl-CoA(5-) + Water in the cytosol. (S)-3-Hydroxy-3-methylglutaryl-CoA hydro-lyase (EC 4.2.1.18), encoded by IKO_RS09515 or IKO_RS09515.
- 2 isobutyryl-CoA(4-) + O2 => 2 2-Methylprop-2-enoyl-CoA + 2 Water in the cytosol. acyl-CoA dehydrogenase (Isobutiryl-CoA) (EC 1.3.8.1), encoded by IKO_RS22700 or IKO_RS22705 or IKO_RS21070 or IKO_RS12155 or IKO_RS08515.
- L-leucine <=> (3R)-beta-Leucine in the cytosol. (2S)-alpha-Leucine 2,3-aminomutase, encoded by WP_002191042.1 or IKO_RS20445 or WP_002189540.1.
- (R)-2,3-Dihydroxy-3-methylbutanoate => 3-methyl-2-oxobutanoate + Water in the cytosol. dihydroxy-acid dehydratase (2,3-dihydroxy-3-methylbutanoate) (EC 4.2.1.9), encoded by 1053248.3.1282.peg.
- D-erythro-3-Methylmalate + Nicotinamide adenine dinucleotide => 2-Oxobutanoate + Carbon dioxide + Nicotinamide adenine dinucleotide - reduced in the cytosol. (2R,3S)-3-methylmalate:NAD+ oxidoreductase, encoded by 1053248.3.907.peg.
- 3-Carboxy-2-hydroxy-4-methylpentanoate + Nicotinamide adenine dinucleotide <=> 3-Carboxy-4-methyl-2-oxopentanoate + proton + Nicotinamide adenine dinucleotide - reduced in the cytosol. 3-isopropylmalate dehydrogenase (EC 1.1.1.85), encoded by 1053248.3.907.peg.
- 3-Carboxy-4-methyl-2-oxopentanoate + proton => 4-methyl-2-oxopentanoate + Carbon dioxide in the cytosol. 2-Oxo-4-methyl-3-carboxypentanoate decarboxylation (EC 1.1.1.85), no gene assigned.
- 3-Carboxy-2-hydroxy-4-methylpentanoate <=> 2-Isopropylmaleate + Water in the cytosol. 3-isopropylmalate dehydratase (EC 4.2.1.33), encoded by 1053248.3.908_15.peg or 1053248.3.909_16.peg.
- 2-Isopropylmaleate + Water <=> 3-Carboxy-3-hydroxy-4-methylpentanoate in the cytosol. 2-isopropylmalate hydratase (EC 4.2.1.33), encoded by 1053248.3.908_15.peg or 1053248.3.909_16.peg.
- Water + L-leucine + Nicotinamide adenine dinucleotide => 4-methyl-2-oxopentanoate + proton + Nicotinamide adenine dinucleotide - reduced + Ammonium in the cytosol. L-leucine:NAD+ oxidoreductase(deaminating) irreversible, encoded by 1053248.3.3522.peg.
- Water + L-isoleucine + Nicotinamide adenine dinucleotide => 3-methyl-2-oxopentanoate + proton + Nicotinamide adenine dinucleotide - reduced + Ammonium in the cytosol. ile-L[c]:nad[c]+ oxidoreductase(deaminating) irreversible, encoded by 1053248.3.3522.peg.
- 2-methylacetoacetyl-CoA(4-) + Coenzyme A => Acetyl-CoA + Propanoyl-CoA in the cytosol. 2-Methylacetyl-CoA thiolase (EC 2.3.1.16), encoded by IKO_RS22715 or (IKO_RS21075 or IKO_RS16295 or IKO_RS14310).
- L-erythro-3-Methylmalyl-CoA <=> Water + proton + Mesaconyl-CoA in the cytosol. (2R,3S)-2-methylmalyl-CoA hydro-lyase (2-methylfumaryl-CoA-forming), encoded by WP_002032823.1 or WP_002015489.1 or IKO_RS18700 or WP_002033079.1 or WP_002010905.1 or WP_000606188.1 or WP_002015250.1 or WP_002190812.1.
- Coenzyme A + 3-oxopropanoate + Nicotinamide adenine dinucleotide => Acetyl-CoA + Carbon dioxide + Nicotinamide adenine dinucleotide - reduced in the cytosol. methylmalonate-semialdehyde dehydrogenase (malonic semialdehyde) (EC 1.2.1.27), encoded by IKO_RS13595 or IKO_RS08525.

Subsystem: Valine, leucine, and isoleucine metabolism